# Carbon fixation in photosynthetic organisms - Arthrobacter sp. PAMC25284
KEGG pathway artc00710
Organism: Arthrobacter sp. PAMC25284 (Prokaryotes > Bacteria > Actinomycetota > Arthrobacter)
Projected from a reference pathway through KEGG orthologs, so not all of it need apply to this organism.
Only part of this genome's gene assignments is listed here.
Class: Metabolism > Energy metabolism

## Reductive pentose phosphate cycle (Calvin cycle) (module M00165, partly present)
Step 1: CO2 + D-Ribulose 1,5-bisphosphate => 3-Phospho-D-glycerate. Reaction R00024.
Step 2: 3-Phospho-D-glycerate => 3-Phospho-D-glyceroyl phosphate. Reaction R01512.
Step 3: 3-Phospho-D-glyceroyl phosphate => D-Glyceraldehyde 3-phosphate. D-Glyceraldehyde 3-phosphate + Orthophosphate + NAD+ <=> 3-Phospho-D-glyceroyl phosphate + NADH + H+ (R01061, EC 1.2.1.12). Catalysed by glyceraldehyde 3-phosphate dehydrogenase (phosphorylating): KY499_00695.
Step 4: D-Glyceraldehyde 3-phosphate => Glycerone phosphate. Reaction R01015.
Step 5: D-Glyceraldehyde 3-phosphate + Glycerone phosphate => D-Fructose 1,6-bisphosphate. Reaction R01068.
Step 6: D-Fructose 1,6-bisphosphate => D-Fructose 6-phosphate. D-Fructose 1,6-bisphosphate + H2O <=> D-Fructose 6-phosphate + Orthophosphate (R00762, EC 3.1.3.11). Catalysed by fructose-1,6-bisphosphatase II: glpX (KY499_06840).
Step 7: D-Fructose 6-phosphate + D-Glyceraldehyde 3-phosphate <=> D-Erythrose 4-phosphate + D-Xylulose 5-phosphate (R01067, EC 2.2.1.1). Catalysed by transketolase: tkt (KY499_13860).
Step 8: D-Erythrose 4-phosphate + Glycerone phosphate => Sedoheptulose 1,7-bisphosphate. Reaction R01829.
Step 9: From the product of step 7: D-Erythrose 4-phosphate + D-Fructose 6-phosphate => Sedoheptulose 7-phosphate + D-Glyceraldehyde 3-phosphate. Sedoheptulose 7-phosphate + D-Glyceraldehyde 3-phosphate <=> D-Erythrose 4-phosphate + D-Fructose 6-phosphate (R08575, EC 2.2.1.2). Catalysed by transaldolase: tal (KY499_02435), tal (KY499_13865).
Step 10: From the product of step 8: Sedoheptulose 1,7-bisphosphate => Sedoheptulose 7-phosphate. Reaction R01845.
Step 11: Sedoheptulose 7-phosphate + D-Glyceraldehyde 3-phosphate <=> D-Ribose 5-phosphate + D-Xylulose 5-phosphate (R01641, EC 2.2.1.1). Catalysed by transketolase: tkt.
Step 12: D-Ribose 5-phosphate <=> D-Ribulose 5-phosphate (R01056, EC 5.3.1.6). Catalysed by ribose 5-phosphate isomerase B: KY499_00845, KY499_13875.
Step 13: From the product of step 11: D-Xylulose 5-phosphate => D-Ribulose 5-phosphate. D-Ribulose 5-phosphate <=> D-Xylulose 5-phosphate (R01529, EC 5.1.3.1). Catalysed by ribulose-phosphate 3-epimerase: rpe (KY499_04315), rpe (KY499_13870).
Step 14: D-Ribulose 5-phosphate => D-Ribulose 1,5-bisphosphate. Reaction R01523.
